One subsystem of Corynebacterium_ureicelerivorans (opencobra/cobratoolbox), a genome-scale metabolic model of Corynebacterium ureicelerivorans: 26 reactions and 14 genes.

- (R)-2,3-Dihydroxy-3-methylpentanoate + NADP+ <-> (R)-3-Hydroxy-3-methyl-2-oxopentanoate + H+ + NADPH in the cytosol. (R)-2,3-Dihydroxy-3-methylpentanoate:NADP+ oxidoreductase, encoded by g.244935.CDS.1234 or g.244935.CDS.1234.
- (S)-2-Aceto-2-hydroxybutanoate <-> (R)-3-Hydroxy-3-methyl-2-oxopentanoate in the cytosol. (S)-2-Aceto-2-hydroxybutanoate isomerase, encoded by g.244935.CDS.1234 or g.244935.CDS.1234.
- (S)-3-Hydroxyisobutyryl-CoA + H2O -> 3-hydroxy-2-methylpropanoate + CoA + H+ in the cytosol. 3-hydroxyisobutyryl-CoA hydrolase (EC 3.1.2.4), encoded by g.244935.CDS.722 or g.244935.CDS.722.
- dihydrolipoamide + Isovaleryl-CoA <-> S-(2-Methylbutanoyl)-dihydrolipoamide + CoA in the cytosol. 3-methylbutanoyl-CoA:enzyme N6-(dihydrolipoyl)lysine, encoded by g.244935.CDS.1504.
- 2-methylbutanoyl-CoA(4-) + dihydrolipoamide <-> S-(2-Methylbutanoyl)-dihydrolipoamide + CoA in the cytosol. (S)-2-methylbutanoyl-CoA:enzyme N6-(dihydrolipoyl)lysine S-(2-methylbutanoyl)transferase, encoded by g.244935.CDS.1504.
- (R)-2,3-Dihydroxy-3-methylbutanoate -> 3-methyl-2-oxobutanoate + H2O in the cytosol. dihydroxy-acid dehydratase (2,3-dihydroxy-3-methylbutanoate) (EC 4.2.1.9), encoded by g.244935.CDS.1415.
- 3-Carboxy-3-hydroxy-4-methylpentanoate + CoA + H+ <-> 3-methyl-2-oxobutanoate + Acetyl-CoA + H2O in the cytosol. 3-methyl-2-oxobutanoate synthase, encoded by g.244935.CDS.90.
- 3-methyl-2-oxobutanoate + CoA + NAD+ -> CO2 + isobutyryl-CoA(4-) + NADH in the cytosol. 2-oxoisovalerate dehydrogenase (acylating; 3-methyl-2-oxobutanoate) (EC 1.2.1.25), no gene assigned.
- dihydrolipoamide + isobutyryl-CoA(4-) <-> S-(2-Methylpropanoyl)-dihydrolipoamide + CoA in the cytosol. 2-methylpropanoyl-coa[c]:enzyme N6-(dihydrolipoyl)lysine, encoded by g.244935.CDS.1504.
- 2-Oxoglutarate + L-valine <-> 3-methyl-2-oxobutanoate + L-glutamate(1-) in the cytosol. Valine Transaminase (EC 2.6.1.42, 2.6.1.6), encoded by g.244935.CDS.1003.
- 2-Oxoglutarate + L-isoleucine <-> 3-methyl-2-oxopentanoate + L-glutamate(1-) in the cytosol. Isoleucine Transaminase (EC 2.6.1.42), encoded by g.244935.CDS.1003.
- 3-methyl-2-oxopentanoate + CoA + NAD+ -> 2-methylbutanoyl-CoA(4-) + CO2 + NADH in the cytosol. 2-oxoisovalerate dehydrogenase (acylating; 3-methyl-2-oxopentanoate) (EC 1.2.1, 1.2.1.25), encoded by unknown gene.
- 2-Oxoglutarate + L-leucine <-> 4-methyl-2-oxopentanoate + L-glutamate(1-) in the cytosol. Leucine Transaminase (EC 2.6.1.42, 2.6.1.6, 2.6.1.67), encoded by g.244935.CDS.1003.
- (R)-2,3-Dihydroxy-3-methylpentanoate -> 3-methyl-2-oxopentanoate + H2O in the cytosol. Dihydroxy-acid dehydratase (2,3-dihydroxy-3-methylpentanoate) (EC 4.2.1.9), encoded by g.244935.CDS.1415.
- 3-Carboxy-2-hydroxy-4-methylpentanoate + NAD+ <-> 3-Carboxy-4-methyl-2-oxopentanoate + H+ + NADH in the cytosol. 3-isopropylmalate dehydrogenase (EC 1.1.1.85), encoded by g.244935.CDS.1894 or g.244935.CDS.1894.
- 3-Carboxy-4-methyl-2-oxopentanoate + H+ -> 4-methyl-2-oxopentanoate + CO2 in the cytosol. 2-Oxo-4-methyl-3-carboxypentanoate decarboxylation (EC 1.1.1.85), encoded by g.244935.CDS.1894.
- 3-Carboxy-2-hydroxy-4-methylpentanoate <-> 2-Isopropylmaleate + H2O in the cytosol. 3-isopropylmalate dehydratase (EC 4.2.1.33), encoded by g.244935.CDS.1341 or g.244935.CDS.1461 or (g.244935.CDS.1341 and g.244935.CDS.1461).
- 2-Isopropylmaleate + H2O <-> 3-Carboxy-3-hydroxy-4-methylpentanoate in the cytosol. 2-isopropylmalate hydratase (EC 4.2.1.33), encoded by g.244935.CDS.1341 or g.244935.CDS.1461 or (g.244935.CDS.1461 and g.244935.CDS.1341).
- (R)-2,3-Dihydroxy-3-methylbutanoate + NADP+ <-> (S)-2-Acetolactate + H+ + NADPH in the cytosol. ketol-acid reductoisomerase (2,3-dihydroxy-3-methylbutanoate) (EC 1.1.1.383, 1.1.1.86), encoded by g.244935.CDS.1234 or g.244935.CDS.1234.
- (S)-2-Acetolactate + Thiamine diphosphate <-> Hydroxy ethyl Thiamin diphosphate + pyruvate in the cytosol. 2-Acetolactate pyruvate-lyase (carboxylating) (EC 2.2.1.6), encoded by g.244935.CDS.1780 and g.244935.CDS.1153.
- 2-Oxobutanoate + Hydroxy ethyl Thiamin diphosphate <-> (S)-2-Aceto-2-hydroxybutanoate + Thiamine diphosphate in the cytosol. (S)-2-Aceto-2-hydroxybutanoate pyruvate-lyase (carboxylating), encoded by g.244935.CDS.1153 and g.244935.CDS.1780.
- H+ + pyruvate + Thiamine diphosphate -> CO2 + Hydroxy ethyl Thiamin diphosphate in the cytosol. pyruvatethiamin diphosphate acetaldehydetransferase, encoded by g.244935.CDS.1069 or (g.244935.CDS.1153 and g.244935.CDS.1780) or g.244935.CDS.1708 or g.244935.CDS.1069.
- S-Acetyldihydrolipoamide + Thiamine diphosphate -> Hydroxy ethyl Thiamin diphosphate + lipoamide in the cytosol. Lipoamide synthase, encoded by g.244935.CDS.1708.
- (S)-2-Acetolactate <-> 2-Oxo-3-hydroxyisovalerate in the cytosol. (S)-2-Acetolactate isomerase, encoded by g.244935.CDS.1234.
- (R)-2,3-Dihydroxy-3-methylbutanoate + NADP+ <-> 2-Oxo-3-hydroxyisovalerate + H+ + NADPH in the cytosol. ketol-acid reductoisomerase (2,3-dihydroxy-3-methylbutanoate), encoded by g.244935.CDS.1234 or g.244935.CDS.1234.
- acetoacetate + Succinyl-CoA <-> Acetoacetyl-CoA + Succinate in the cytosol. 3-oxoacid CoA-transferase (Succinyl-CoA: acetoacetate), encoded by g.244935.CDS.416.

Genes: g.244935.CDS.1234, g.244935.CDS.1504, g.244935.CDS.722, g.244935.CDS.90, g.244935.CDS.1153, g.244935.CDS.1780, g.244935.CDS.1069, g.244935.CDS.1708, g.244935.CDS.1415, g.244935.CDS.1003, g.244935.CDS.1894, g.244935.CDS.1341, g.244935.CDS.1461, g.244935.CDS.416

Subsystem: Valine, leucine, and isoleucine metabolism